One subsystem of AGORA2 Rhizobium leguminosarum bv phaseoli 4292, a genome-scale metabolic model of Rhizobium leguminosarum bv phaseoli 4292, version 2.01: 18 reactions and 18 genes.

1. Erythritol kinase
   ATP + Erythritol -> ADP + D-Erythritol 1-phosphate + H+  (cytosol)

2. D-erythritol 1-phosphate dehydrogenase
   D-Erythritol 1-phosphate + NADP+ <-> D-Erythrulose 1-phosphate + H+ + NADPH  (cytosol)

3. D-erythrulose 1-phosphate 3-epimerase
   D-Erythrulose 1-phosphate <-> L-Erythrulose 1-phosphate  (cytosol)

4. L-erythrulose 1-phosphate isomerase
   L-Erythrulose 1-phosphate <-> D-Erythrulose 4-phosphate  (cytosol)

5. D-erythrulose 4-phosphate isomerase
   L-Erythrulose 1-phosphate <-> D-Erythrose 4-phosphate  (cytosol)

6. D-Fructose 1-Phosphate D-Glyceraldehyde-3-Phosphate-Lyase, EC 4.1.2.13
   D-Fructose 1-phosphate <-> Dihydroxyacetone phosphate + D-Glyceraldehyde  (cytosol)
   Genes: RLEG18_RS0126465

7. Rhamnulose-1-phosphate aldolase, EC 4.1.2.19
   L-Rhamnulose 1-phosphate <-> Dihydroxyacetone phosphate + (S)-lactaldehyde  (cytosol)
   Genes: RLEG18_RS0130935 and RLEG18_RS0130935

8. GDP-D-Mannose Dehydratase, EC 4.2.1.47
   GDP-alpha-D-mannose(2-) -> GDP-4-dehydro-6-deoxy-alpha-D-mannose(2-) + H2O  (cytosol)
   Genes: RLEG18_RS0135495 or RLEG18_RS0133930

9. mannitol-1-phosphate 5-dehydrogenase, EC 1.1.1.17
   D-Mannitol 1-phosphate + NAD+ <-> D-Fructose 6-phosphate + H+ + NADH  (cytosol)

10. D-Fructose-6-phosphate D-erythrose-4-phosphate-lyase, EC 4.1.2.22
   D-Fructose 6-phosphate + phosphate -> Acetyl phosphate + D-Erythrose 4-phosphate + H2O  (cytosol)
   Genes: RLEG18_RS0115525 or RLEG18_RS0130625 or RLEG18_RS0113780 or RLEG18_RS1000000138045

11. Mannose-6-Phosphate Isomerase, EC 5.3.1.8
   D-Mannose 6-phosphate <-> D-Fructose 6-phosphate  (cytosol)
   Genes: RLEG18_RS0121110

12. Alpha-galactosidase (EC 3.2.1.22)
   H2O + mannotriose (beta-1,4) <-> D-Galactose + Melibiose  (cytosol)
   Genes: RLEG18_RS0126205 or RLEG18_RS0130060 or RLEG18_RS0130085

13. D-mannitol dehydrogenase, EC 1.1.1.67, 1.1.1.11
   D-Mannitol + NAD+ <-> D-Fructose + H+ + NADH  (cytosol)
   Genes: RLEG18_RS0115190

14. Hexokinase (D-Fructose:ATP), EC 2.7.1.1, 2.7.1.4
   ATP + D-Fructose -> ADP + D-Fructose 6-phosphate + H+  (cytosol)

15. xylose isomerase, EC 5.3.1.5
   D-glucose <-> D-Fructose  (cytosol)
   Genes: RLEG18_RS0114985

16. Phosphomannomutase, EC 5.4.2.8
   D-Mannose 1-phosphate <-> D-Mannose 6-phosphate  (cytosol)
   Genes: RLEG18_RS1000000137295

17. L-rhamnose isomerase, EC 5.3.1.14
   L-Rhamnose <-> L-Rhamnulose  (cytosol)
   Genes: RLEG18_RS0130940

18. D-Sorbitol Dehydrogenase (D-Fructose Producing), EC 1.1.1.14, 1.1.1.15
   NAD+ + D-glucitol -> D-Fructose + H+ + NADH  (cytosol)
   Genes: RLEG18_RS0121500 or RLEG18_RS0120705

Subsystem: Fructose and mannose metabolism